Pyridoxin (Vitamin B6) Biosynthesis in Helicobacter pylori 26695
Subsystem of Helicobacter_pylori_26695_SEED_model (yw595/SEED), a genome-scale metabolic model of Helicobacter pylori 26695. It holds 4 reactions and 5 genes.

reaction | equation | compartment | EC | gene rule | PMID
D-erythrose 4-phosphate:NAD+ oxidoreductase | H2O + NAD + D-Erythrose4-phosphate <=> NADH + 2 H+ + 4-Phosphoerythronate | cytosol | 1.2.1.72 | (peg.1334) or (peg.910) | -
pyridoxine 5'-phosphate synthase | 1-deoxy-D-xylulose5-phosphate + 3-Amino-2-oxopropyl phosphate => 2 H2O + Phosphate + 2 H+ + Pyridoxine phosphate | cytosol | 2.6.99.2 | peg.1568 | -
NAD-dependent threonine 4-phosphate dehydrogenase | NAD + 4-(Phosphonooxy)-threonine <=> NADH + H+ + 2-Amino-3-oxo-4-phosphonooxybutyrate | cytosol | 1.1.1.262 | peg.1569 | -
O-Phospho-4-hydroxy-L-threonine:2-oxoglutarate aminotransferase | 2-Oxoglutarate + 4-(Phosphonooxy)-threonine <=> L-Glutamate + 2-Oxo-3-hydroxy-4-phosphobutanoate | cytosol | 2.6.1.52 | peg.728 | -

Genes: peg.1334, peg.910, peg.1568, peg.1569, peg.728